1328.24 (emmamglass/Bacterial_Pathogens_GENRE_Database): Valine, leucine and isoleucine degradation
Organism: Streptococcus anginosus
14 reactions and 4 genes.
The model file names no subsystems; reactions are grouped by the subsystem or pathway that their identifiers have in BiGG, VMH, KEGG or MetaCyc, so a group may be only a fragment of its pathway.
Identifiers like sans:DK43_05365 are KEGG genes, often of other species, which seem to stand in for this genome's matching genes.

1. Valine Transaminase (rxn38055_c), EC 2.6.1.42, 2.6.1.6
   2-Oxoglutarate + L-Valine <=> 3-Methyl-2-oxobutanoate + L-Glutamate  (cytosol)
   Genes: sans:DK43_05365

2. Isoleucine Transaminase (rxn38053_c), EC 2.6.1.42
   L-Isoleucine + 2-Oxoglutarate <=> 3MOP + L-Glutamate  (cytosol)
   Genes: sans:DK43_05365

3. BRANCHED-CHAINAMINOTRANSFERLEU-RXN (rxn38054_c), EC 2.6.1.42, 2.6.1.6, 2.6.1.67
   L-Leucine + 2-Oxoglutarate <=> 4MOP + L-Glutamate  (cytosol)
   Genes: sans:DK43_05365

4. 3-methyl-2-oxobutanoate dehydrogenase, 4-Methyl-2-oxopentanoate transforming (rxn35554_c), EC 1.2.4.4
   TPP + H+ + 4MOP <=> 3-Methyl-1-hydroxybutyl-TPP + CO2  (cytosol)
   Genes: ara:Arad_3395

5. rxn07433 (rxn07433_c), EC 1.2.4.4
   Lipoamide + 3-Methyl-1-hydroxybutyl-TPP <=> S-(3-Methylbutanoyl)-dihydrolipoamide-E + TPP + H+  (cytosol)
   Genes: ara:Arad_3395

6. rxn07435 (rxn07435_c), EC 1.2.4.4
   2-Methyl-1-hydroxybutyl-TPP + Lipoamide <=> S-(2-Methylbutanoyl)-dihydrolipoamide-E + TPP + H+  (cytosol)
   Genes: ara:Arad_3395

7. 3-methyl-2-oxobutanoate dehydrogenase, 3-Methyl-2-oxopentanoate transforming (rxn35553_c), EC 1.2.4.4
   TPP + H+ + 3MOP <=> CO2 + 2-Methyl-1-hydroxybutyl-TPP  (cytosol)
   Genes: ara:Arad_3395

8. 3-methyl-2-oxobutanoate dehydrogenase, 2-Methyl-1-hydroxypropyl-ThPP transforming (rxn35551_c), EC 1.2.4.4
   2-Methyl-1-hydroxypropyl-TPP + Lipoamide <=> TPP + S-(2-Methylpropionyl)-dihydrolipoamide  (cytosol)
   Genes: ara:Arad_3395

9. 3-methyl-2-oxobutanoate dehydrogenase (rxn35549_c), EC 1.2.4.4
   TPP + H+ + 3-Methyl-2-oxobutanoate <=> CO2 + 2-Methyl-1-hydroxypropyl-TPP  (cytosol)
   Genes: ara:Arad_3395

10. 2-Methylbutanoyl-Coa:(Acceptor) Oxidoreductase (rxn15392_c), EC 1.3.8.1, 1.3.99.12, 1.3.99.3
   2-Methylbutyryl-CoA + A <=> Tiglyl-CoA + AH2  (cytosol)
   Genes: jpo:G7058_07200

11. Unsaturated Acyl-Coa Hydratase (rxn37861_c), EC 4.2.1.17
   2-methyl-3-hydroxy-butyryl-CoA <=> H2O + Tiglyl-CoA  (cytosol)
   Genes: dex:HWD60_13890

12. 2-methylpropanoyl-CoA:(acceptor) 2,3-oxidoreductase (rxn14277_c), EC 1.3.8.1, 1.3.99.-, 1.3.99.12
   Isobutyryl-CoA + A <=> Methacrylyl-CoA + AH2  (cytosol)
   Genes: jpo:G7058_07200

13. (S)-3-Hydroxyisobutyryl-CoA hydro-lyase (rxn02949_c), EC 4.2.1.17
   H2O + Methacrylyl-CoA <=> (S)-3-Hydroxyisobutyryl-CoA  (cytosol)
   Genes: dex:HWD60_13890

14. Enoyl-Coa Hydratase, 3-Hydroxyisovaleryl-Coa Forming (rxn35541_c), EC 4.2.1.17
   Dimethylacryloyl-CoA + H2O <=> 3-Hydroxyisovaleryl-CoA  (cytosol)
   Genes: dex:HWD60_13890

Genes: sans:DK43_05365, jpo:G7058_07200, ara:Arad_3395, dex:HWD60_13890